Pathway: Dioxin degradation - kgo
KEGG pathway kgo00621
Organism: kgo
Genes are placed on KEGG's reference pathway by orthology. The organism may not use every step.
Class: Metabolism > Xenobiotics biodegradation and metabolism

Dioxins and dioxin-like compounds, including PCDDs, PCDFs and PCBs, are persistent organic pollutants (POPs) that are resistant to environmental degradation. However, POPs can be degraded by certain microorganisms with acquisition of a novel set of enzymes, such as biphenyl degradation by Paraburkholderia xenovorans LB400 involving four novel enzymes encoded in operon-like structures. DDT, another POP, and carbazol are also known to be degraded in similar pathways.

Reactions:
* 2-Hydroxy-2,4-pentadienoate => 4-Hydroxy-2-oxopentanoate. 2-Hydroxy-2,4-pentadienoate + H2O <=> 4-Hydroxy-2-oxopentanoate (R02601, EC 4.2.1.80). Catalysed by 2-keto-4-pentenoate hydratase: CEW81_11385.
* Acetaldehyde => Acetyl-CoA. Acetaldehyde + CoA + NAD+ <=> Acetyl-CoA + NADH + H+ (R00228, EC 1.2.1.10). Catalysed by acetaldehyde dehydrogenase: CEW81_11390.
